One subsystem of mcapsBath (ChristianLieven/memote-m-capsulatus), a genome-scale metabolic model of an organism or community that the file does not name: 8 reactions and 13 genes.
The model file names no subsystems; reactions are grouped by the subsystem or pathway that their identifiers have in BiGG, VMH, KEGG or MetaCyc, so a group may be only a fragment of its pathway.

reaction | equation | compartment | EC | gene rule | PMID
Alanine racemase | D-alanine zwitterion => L-alanine zwitterion | cytosol | 5.1.1.1 | MCA1734 | -
L-alanine transaminase | 2-oxoglutarate + L-alanine zwitterion <=> L-glutamate + pyruvate | cytosol | 2.6.1.2 | MCA0563 or MCA1406 or MCA2202 | -
Aspartate transaminase | 2-oxoglutarate + L-aspartate(1-) <=> L-glutamate + oxaloacetate | cytosol | 2.6.1.1 | MCA2202 | -
E L-alanine-alpha-keto acid aminotransferase | L-aspartate(1-) + pyruvate <=> L-alanine zwitterion + oxaloacetate | cytosol | 2.6.1.12 | MCA0563 or MCA1406 | -
Aspartyl-tRNA(Asn) amidotransferase | L-aspartyl-tRNA(Asn) + ATP + L-glutamine zwitterion + H2O => ADP + Asn-tRNA(Asn) + L-glutamate + 2 H(+) + phosphate | cytosol | 6.3.5.6 | MCA0097 or MCA0098 or MCA0099 | - Closed in the default model.
Asparagine synthase (glutamine-hydrolysing) | L-aspartate(1-) + ATP + L-glutamine zwitterion + H2O => AMP + L-asparagine zwitterion + L-glutamate + H(+) + diphosphate(3-) | cytosol | 6.3.5.4 | MCA0472 or MCA0542 or MCA2127 or MCA2039 or MCA2040 | -
L-asparaginase | L-asparagine zwitterion + H2O => L-aspartate(1-) + Ammonium | cytosol | 3.5.1.1, 3.5.1.38, 3.5.5.4 | MCA0472 or MCA0542 or MCA2127 | -
L-aspartate oxidase | L-aspartate(1-) + H2O + dioxygen => hydrogen peroxide + Ammonium + oxaloacetate | cytosol | 1.4.3.16, 1.4.3.2 | MCA1472 | -

Genes: MCA0472, MCA0542, MCA2127, MCA2039, MCA2040, MCA1472, MCA2202, MCA1734, MCA0097, MCA0098, MCA0099, MCA0563, MCA1406

Subsystem: Alanine and Aspartate Metabolism